Pathway: Biosynthesis of nucleotide sugars - Streptomyces carpaticus SCPM-O-B-9993
KEGG pathway scaf01250
Organism: Streptomyces carpaticus SCPM-O-B-9993 (Prokaryotes > Bacteria > Actinomycetota > Kitasatosporales)
Derived from the reference map by orthology, which does not show that the pathway is active here.
Only part of this genome's gene assignments is listed here.
Class: Pathway map

## UDP-GlcNAc biosynthesis, prokaryotes, Fru-6P => UDP-GlcNAc (module M00909, complete in this genome)
1. D-Fructose 6-phosphate => D-Glucosamine 6-phosphate. L-Glutamine + D-Fructose 6-phosphate <=> L-Glutamate + D-Glucosamine 6-phosphate (R00768, EC 2.6.1.16). Catalysed by glutamine---fructose-6-phosphate transaminase (isomerizing): glmS (N0X72_19640).
2. D-Glucosamine 6-phosphate => alpha-D-Glucosamine 1-phosphate. Reaction R02060.
3. alpha-D-Glucosamine 1-phosphate => N-Acetyl-alpha-D-glucosamine 1-phosphate. Acetyl-CoA + alpha-D-Glucosamine 1-phosphate <=> CoA + N-Acetyl-alpha-D-glucosamine 1-phosphate (R05332, EC 2.3.1.157). Catalysed by bifunctional UDP-N-acetylglucosamine pyrophosphorylase / glucosamine-1-phosphate N-acetyltransferase: glmU (N0X72_10730).
4. N-Acetyl-alpha-D-glucosamine 1-phosphate => UDP-N-acetyl-alpha-D-glucosamine. UTP + N-Acetyl-alpha-D-glucosamine 1-phosphate <=> Diphosphate + UDP-N-acetyl-alpha-D-glucosamine (R00416, EC 2.7.7.23). Catalysed by bifunctional UDP-N-acetylglucosamine pyrophosphorylase / glucosamine-1-phosphate N-acetyltransferase: glmU.

## Further reactions
  GDP-mannose => GDP-4-dehydro-6-deoxy-D-mannose. GDP-mannose <=> GDP-4-dehydro-6-deoxy-D-mannose + H2O (R00888, EC 4.2.1.47). Catalysed by GDPmannose 4,6-dehydratase: gmd (N0X72_07160).
  UDP-glucose <=> UDP-alpha-D-galactose (R00291, EC 5.1.3.2). Catalysed by UDP-glucose 4-epimerase: galE (N0X72_09975), galE (N0X72_10865), galE (N0X72_26255).

## Modules complete in this genome
  UDP-GlcNAc biosynthesis, prokaryotes, Fru-6P => UDP-GlcNAc (M00909)
  UDP-MurNAc biosynthesis, Fru-6P => UDP-MurNAc (M00995)
